workspaceFinalTests12thSep (franciscozorrilla/Chalmers-iGEM2018): O-glycan metabolism
Organism: an organism or community that the file does not name
11 reactions.

1. HMR_7436, EC 2.4.1.41
   [protein]-L-serine + UDP-N-acetyl-D-galactosamine => Tn-antigen + UDP  (system)

2. HMR_7174, EC 2.4.1.147
   Tn-antigen + UDP-N-acetylglucosamine => core 3 + UDP  (system)

3. HMR_7175, EC 2.4.1.148
   core 3 + UDP-N-acetylglucosamine => core 4 + UDP  (system)

4. Beta-1, 3-Galactosyl-O-Glycosyl-Glycoprotein Beta-1, 6-N-Acetylglucosaminyltransferase (HMR_7180), EC 2.4.1.102
   Tn-antigen + UDP-N-acetylglucosamine => G00031 + UDP  (system)

5. HMR 7181 (HMR_7181), EC 2.4.1.-
   G00031 + UDP-galactose => G00032 + UDP  (system)

6. HMR_7183, EC 2.4.99.3
   CMP-N-acetylneuraminate + Tn-antigen => CMP + sialyl-Tn antigen  (system)

7. HMR_7438, EC 2.4.1.122
   Tn-antigen + UDP-galactose => T-antigen + UDP  (system)

8. HMR_7171, EC 2.4.99.4
   CMP-N-acetylneuraminate + T-antigen => CMP + sialyl-T antigen  (system)

9. HMR_7172, EC 2.4.99.3
   CMP-N-acetylneuraminate + sialyl-T antigen => CMP + disialyl-T antigen  (system)

10. HMR_7440, EC 2.4.1.102
   T-antigen + UDP-N-acetylglucosamine => core 2 + UDP  (system)

11. HMR_8257
   Tn-antigen + UDP-N-acetylglucosamine => core 6 + UDP  (system)